iGD1575_refined_model (diCenzo-GC/Tn-Core): Methane metabolism
Organism: an organism or community that the file does not name
7 reactions and 12 genes.
The model file names no subsystems; reactions are grouped by the subsystem or pathway that their identifiers have in BiGG, VMH, KEGG or MetaCyc, so a group may be only a fragment of its pathway.

- D-fructose-1,6-bisphosphate <=> Glycerone-phosphate + Glyceraldehyde3-phosphate in the cytosol. D-Fructose-1,6-bisphosphate D-glyceraldehyde-3-phosphate-lyase (EC 4.1.2.13), encoded by (smb21192 or smb20199) or smc03983. PROTEIN_ASSOCIATION:((cbbA2 or cbbA) or fbaB);KEGG_RID:R01068;PROTEIN_CLASS:4.1.2.13
- H2O + D-fructose-1,6-bisphosphate => H+ + Phosphate + D-fructose-6-phosphate in the cytosol. D-Fructose-1,6-bisphosphate 1-phosphohydrolase (EC 3.1.3.11), encoded by smb20202 or unknown gene. PROTEIN_ASSOCIATION:(cbbF or Unknown);KEGG_RID:R00762;PROTEIN_CLASS:3.1.3.11
- H2O + (CH3)3N + Electron-transferring flavoprotein <=> Formaldehyde + (CH3)2NH + Reduced electron-transferring flavoprotein in the cytosol. Trimethylamine dehydrogenase (EC 1.5.8.2), encoded by sma0257. PROTEIN_ASSOCIATION:sma0257;PROTEIN_CLASS:1.5.8.2
- Formaldehyde + GSH <=> S-(Hydroxymethyl)glutathione in the cytosol. S-(hydroxymethyl)glutathione synthase (EC 4.4.1.22), encoded by smb20186. PROTEIN_ASSOCIATION:smb20186;PROTEIN_CLASS:4.4.1.22
- NAD + S-(Hydroxymethyl)glutathione <=> H+ + NADH + S-Formylglutathione in the cytosol. S-(hydroxymethyl)glutathione dehydrogenase (EC 1.-.-.-, 1.1.1.284), encoded by smb20170 or smc01270 or sma2113. PROTEIN_ASSOCIATION:(fdh or adhC1 or adhC2);PROTEIN_CLASS:1.1.1.284
- H2O + S-Formylglutathione <=> H+ + Formate + GSH in the cytosol. S-Formylglutathione hydrolase (EC 3.1.2.12), encoded by smb20171 or smc01273. PROTEIN_ASSOCIATION:(smb20171 or smc01273);PROTEIN_CLASS:1.1.1.284
- H+ + (CH3)3NO <=> Formaldehyde + (CH3)2NH in the cytosol. Trimethylamine-N-oxide formaldehyde-lyase (EC 4.1.2.32), encoded by smc04148. PROTEIN_ASSOCIATION:smc04148;PROTEIN_CLASS:4.1.2.32

Genes: smb21192, smb20199, smc03983, smb20202, smb20186, smb20170, smc01270, sma2113, smb20171, smc01273, sma0257, smc04148